One subsystem of Path2Models BMID000000141295, a genome-scale metabolic model of Clostridium phytofermentans (strain ATCC 700394 / DSM 18823 / ISDg): 21 reactions and 31 genes.
The model assigns no subsystems; reactions are grouped by the KEGG pathway of their KEGG reaction, so a group may be only a fragment of its pathway. Arrows are two-way because the pipeline did not curate directions.

reaction | equation | compartment | EC | gene rule | PMID
D-fructose-1,6-bisphosphate D-glyceraldehyde-3-phosphate-lyase (glycerone-phosphate-forming) | D-fructofuranose 1,6-bisphosphate(4-) ⇌ D-glyceraldehyde 3-phosphate + glycerone phosphate | intracellular | 4.1.2.13 | Cphy_3683 or MetaCyc_GHCL_1920_MONOMER or MetaCyc_GHCL_2386_MONOMER or MetaCyc_GHCL_3753_MONOMER | -
D-glyceraldehyde-3-phosphate:NAD+ oxidoreductase (phosphorylating) | H(+) + NADH(2-) + 3-phosphonato-D-glyceroyl phosphate(4-) ⇌ D-glyceraldehyde 3-phosphate + NAD(+) + phosphate | intracellular | 1.2.1.12, 1.2.1.13, 1.2.1.59 | Cphy_2876 or MetaCyc_GHCL_2270_MONOMER or MetaCyc_GHCL_2928_MONOMER | -
D-glyceraldehyde-3-phosphate aldose-ketose-isomerase | glycerone phosphate ⇌ D-glyceraldehyde 3-phosphate | intracellular | 5.3.1.1 | Cphy_2874 or MetaCyc_GHCL_2926_MONOMER | -
Sedoheptulose-7-phosphate:D-glyceraldehyde-3-phosphate glycolaldehyde transferase | sedoheptulose 7-phosphate(2-) + D-glyceraldehyde 3-phosphate ⇌ D-xylulose 5-phosphate(2-) + D-ribose 5-phosphate | intracellular | 2.2.1.1 | Cphy_0014 or MetaCyc_GHCL_25_MONOMER | -
D-ribose-5-phosphate aldose-ketose-isomerase | D-ribulose 5-phosphate(2-) ⇌ D-ribose 5-phosphate | intracellular | 5.3.1.20, 5.3.1.6 | Cphy_1216 or Cphy_3745 or MetaCyc_GHCL_1257_MONOMER | -
D-Ribulose-5-phosphate 3-epimerase | D-xylulose 5-phosphate(2-) ⇌ D-ribulose 5-phosphate(2-) | intracellular | 5.1.3.1 | Cphy_2484 or MetaCyc_GHCL_2524_MONOMER | -
ATP:D-ribulose-5-phosphate 1-phosphotransferase | H(+) + D-ribulose 1,5-bisphosphate(4-) + ADP ⇌ D-ribulose 5-phosphate(2-) + ATP | intracellular | 2.7.1.19 | MetaCyc_GHCL_3589_MONOMER | -
D-Fructose 6-phosphate:D-glyceraldehyde-3-phosphate glycolaldehyde transferase | D-xylulose 5-phosphate(2-) + D-erythrose 4-phosphate(2-) ⇌ D-glyceraldehyde 3-phosphate + beta-D-fructofuranose 6-phosphate(2-) | intracellular | 2.2.1.1 | Cphy_0014 or MetaCyc_GHCL_25_MONOMER | -
D-glyceraldehyde-3-phosphate:NADP+ oxidoreductase (phosphorylating) | H(+) + 3-phosphonato-D-glyceroyl phosphate(4-) + NADPH ⇌ NADP(+) + D-glyceraldehyde 3-phosphate + phosphate | intracellular | 1.2.1.13, 1.2.1.59 | Cphy_2876 | -
D-Xylulose 5-phosphate D-glyceraldehyde-3-phosphate-lyase (adding phosphate; acetyl-phosphate-forming) | H2O + acetyl phosphate(2-) + D-glyceraldehyde 3-phosphate ⇌ D-xylulose 5-phosphate(2-) + phosphate | intracellular | 4.1.2.22, 4.1.2.9 | - | -
(S)-Malate:NADP+ oxidoreductase(oxaloacetate-decarboxylating) | CO(2) + pyruvate + NADPH ⇌ NADP(+) + (S)-malate | intracellular | 1.1.1.38, 1.1.1.39, 1.1.1.40, 4.1.1.3 | MetaCyc_GHCL_452_MONOMER | -
(S)-malate:NAD+ oxidoreductase (decarboxylating) | NAD(+) + (S)-malate ⇌ NADH(2-) + CO(2) + pyruvate | intracellular | 1.1.1.38, 1.1.1.39, 1.1.1.40, 4.1.1.3 | Cphy_0409 or MetaCyc_GHCL_452_MONOMER | -
ATP:oxaloacetate carboxy-lyase (transphosphorylating;phosphoenolpyruvate-forming) | CO(2) + ADP + phosphoenolpyruvate ⇌ ATP + oxaloacetate | intracellular | 4.1.1.49 | Cphy_3853 or MetaCyc_GHCL_3925_MONOMER | -
L-Aspartate:2-oxoglutarate aminotransferase | oxaloacetate + L-glutamate ⇌ 2-oxoglutarate + L-aspartate(1-) | intracellular | 2.6.1.1 | Cphy_3530 or MetaCyc_GHCL_3600_MONOMER | -
L-Alanine:2-oxoglutarate aminotransferase | pyruvate + L-glutamate ⇌ 2-oxoglutarate + L-alanine zwitterion | intracellular | 2.6.1.2 | Cphy_3530 | -
phosphate:oxaloacetate carboxy-lyase (adding phosphate;phosphoenolpyruvate-forming) | H(+) + oxaloacetate + phosphate ⇌ CO(2) + H2O + phosphoenolpyruvate | intracellular | 4.1.1.31 | Cphy_3853 | -
ATP:pyruvate,phosphate phosphotransferase | pyruvate + ATP + phosphate ⇌ H(+) + diphosphate(3-) + AMP + phosphoenolpyruvate | intracellular | 2.7.9.1 | Cphy_0651 or MetaCyc_GHCL_694_MONOMER | -
(S)-malate:NAD+ oxidoreductase | H(+) + NADH(2-) + oxaloacetate ⇌ NAD(+) + (S)-malate | intracellular | 1.1.1.299, 1.1.1.37, 1.1.1.38 | MetaCyc_GHCL_3344_MONOMER | -
D-Fructose-1,6-bisphosphate 1-phosphohydrolase | H2O + D-fructofuranose 1,6-bisphosphate(4-) ⇌ beta-D-fructofuranose 6-phosphate(2-) + phosphate | intracellular | 3.1.3.11 | Cphy_0336 or Cphy_3345 or MetaCyc_GHCL_824_MONOMER | -
Sedoheptulose 1,7-bisphosphate D-glyceraldehyde-3-phosphate-lyase | D-erythrose 4-phosphate(2-) + glycerone phosphate ⇌ sedoheptulose 1,7-bisphosphate(4-) | intracellular | 4.1.2.-, 4.1.2.13 | Cphy_3683 | -
ATP:3-phospho-D-glycerate 1-phosphotransferase | 3-phosphonato-D-glyceroyl phosphate(4-) + ADP ⇌ 3-phospho-D-glycerate + ATP | intracellular | 2.7.2.3 | Cphy_2875 or MetaCyc_GHCL_2927_MONOMER | -

Genes: Cphy_3683, MetaCyc_GHCL_1920_MONOMER, MetaCyc_GHCL_2386_MONOMER, MetaCyc_GHCL_3753_MONOMER, Cphy_2876, MetaCyc_GHCL_2270_MONOMER, MetaCyc_GHCL_2928_MONOMER, Cphy_2874, MetaCyc_GHCL_2926_MONOMER, Cphy_2875, MetaCyc_GHCL_2927_MONOMER, Cphy_3853, MetaCyc_GHCL_3925_MONOMER, Cphy_0014, MetaCyc_GHCL_25_MONOMER, Cphy_1216, Cphy_3745, MetaCyc_GHCL_1257_MONOMER, Cphy_2484, MetaCyc_GHCL_2524_MONOMER, Cphy_3530, MetaCyc_GHCL_3600_MONOMER, Cphy_0651, MetaCyc_GHCL_694_MONOMER, Cphy_0409, MetaCyc_GHCL_452_MONOMER, Cphy_0336, Cphy_3345, MetaCyc_GHCL_824_MONOMER, MetaCyc_GHCL_3589_MONOMER, MetaCyc_GHCL_3344_MONOMER

Subsystem: Carbon fixation in photosynthetic organisms